One subsystem of Model Exported from COBRA Toolbox (hongzhonglu/yeast_GEM_multi_omics_analysis), a genome-scale metabolic model of Saccharomyces cerevisiae S288C: 242 reactions and 24 genes (part 1 of 2).

- D-glyceraldehyde + H+ + NADPH => glycerol + NADP(+) in the cytoplasm. alcohol dehydrogenase (glycerol, NADP), encoded by YPR1 or GRE3.
- ATP + glycerone => ADP + dihydroxyacetone phosphate + H+ in the cytoplasm. dihydroxyacetone kinase, encoded by DAK2 or DAK1.
- glycerol 3-phosphate + H2O => glycerol + phosphate in the cytoplasm. glycerol-3-phosphatase, encoded by GPP2 or GPP1.
- 2 H+ + palmitoyl-CoA + glycerol 3-phosphate => CoA + 1-acyl-sn-glycerol 3-phosphate (16:0) in the cytoplasm. glycerol-3-phosphate acyltransferase (16:0), ER membrane, encoded by SCT1 or GPT2. model.S(1281,1000) curated (PR #222)
- palmitoleoyl-CoA(4-) + 1-acyl-sn-glycerol 3-phosphate (16:0) => CoA + phosphatidate (1-16:0, 2-16:1) in the cytoplasm. 1-acyl-sn-glycerol-3-phosphate acyltransferase (1-16:0, 2-16:1), ER membrane, encoded by ALE1.
- H2O + phosphatidate (1-16:0, 2-16:1) => 2 H+ + phosphate + diglyceride (1-16:0, 2-16:1) in the cytoplasm. PA phosphatase (1-16:0, 2-16:1), ER membrane, encoded by PAH1. model.S(1281,1036) curated (PR #222)
- diglyceride (1-16:0, 2-16:1) + phosphatidylethanolamine (1-16:0, 2-16:1) <=> triglyceride (1-16:0, 2-16:1, 3-16:1) + 1-acylglycerophosphoethanolamine (16:0) in the cytoplasm. PE (1-16:0, 2-16:1) diacylglycerol (1-16:0, 2-16:1) acyltransferase, ER membrane, encoded by LRO1.
- diglyceride (1-16:0, 2-16:1) + phosphatidylethanolamine (1-16:1, 2-16:1) <=> triglyceride (1-16:0, 2-16:1, 3-16:1) + 1-acylglycerophosphoethanolamine (16:1) in the cytoplasm. PE (1-16:1, 2-16:1) diacylglycerol (1-16:0, 2-16:1) acyltransferase, ER membrane, encoded by LRO1.
- diglyceride (1-16:0, 2-16:1) + phosphatidylethanolamine (1-18:0, 2-16:1) <=> triglyceride (1-16:0, 2-16:1, 3-16:1) + 1-acylglycerophosphoethanolamine (18:0) in the cytoplasm. PE (1-18:0, 2-16:1) diacylglycerol (1-16:0, 2-16:1) acyltransferase, ER membrane, encoded by LRO1.
- diglyceride (1-16:0, 2-16:1) + phosphatidylethanolamine (1-18:1, 2-16:1) <=> triglyceride (1-16:0, 2-16:1, 3-16:1) + 1-acylglycerophosphoethanolamine (18:1) in the cytoplasm. PE (1-18:1, 2-16:1) diacylglycerol (1-16:0, 2-16:1) acyltransferase, ER membrane, encoded by LRO1.
- diglyceride (1-16:0, 2-16:1) + phosphatidylcholine (1-16:0, 2-16:1) <=> triglyceride (1-16:0, 2-16:1, 3-16:1) + 1-acylglycerophosphocholine (16:0) in the cytoplasm. PC (1-16:0, 2-16:1) diacylglycerol (1-16:0, 2-16:1) acyltransferase, ER membrane, encoded by LRO1.
- diglyceride (1-16:0, 2-16:1) + phosphatidylcholine (1-16:1, 2-16:1) <=> triglyceride (1-16:0, 2-16:1, 3-16:1) + 1-acylglycerophosphocholine (16:1) in the cytoplasm. PC (1-16:1, 2-16:1) diacylglycerol (1-16:0, 2-16:1) acyltransferase, ER membrane, encoded by LRO1.
- diglyceride (1-16:0, 2-16:1) + phosphatidylcholine (1-18:0, 2-16:1) <=> triglyceride (1-16:0, 2-16:1, 3-16:1) + 1-acylglycerophosphocholine (18:0) in the cytoplasm. PC (1-18:0, 2-16:1) diacylglycerol (1-16:0, 2-16:1) acyltransferase, ER membrane, encoded by LRO1.
- diglyceride (1-16:0, 2-16:1) + phosphatidylcholine (1-18:1, 2-16:1) <=> triglyceride (1-16:0, 2-16:1, 3-16:1) + 1-acylglycerophosphocholine (18:1) in the cytoplasm. PC (1-18:1, 2-16:1) diacylglycerol (1-16:0, 2-16:1) acyltransferase, ER membrane, encoded by LRO1.
- diglyceride (1-16:0, 2-16:1) + phosphatidylcholine (1-18:1, 2-18:1) <=> triglyceride (1-16:0, 2-16:1, 3-18:1) + 1-acylglycerophosphocholine (18:1) in the cytoplasm. PC (1-18:1, 2-18:1) diacylglycerol (1-16:0, 2-16:1) acyltransferase, ER membrane, encoded by LRO1.
- diglyceride (1-16:0, 2-16:1) + phosphatidylethanolamine (1-16:0, 2-18:1) <=> triglyceride (1-16:0, 2-16:1, 3-18:1) + 1-acylglycerophosphoethanolamine (16:0) in the cytoplasm. PE (1-16:0, 2-18:1) diacylglycerol (1-16:0, 2-16:1) acyltransferase, ER membrane, encoded by LRO1.
- diglyceride (1-16:0, 2-16:1) + phosphatidylethanolamine (1-16:1, 2-18:1) <=> triglyceride (1-16:0, 2-16:1, 3-18:1) + 1-acylglycerophosphoethanolamine (16:1) in the cytoplasm. PE (1-16:1, 2-18:1) diacylglycerol (1-16:0, 2-16:1) acyltransferase, ER membrane, encoded by LRO1.
- diglyceride (1-16:0, 2-16:1) + phosphatidylethanolamine (1-18:0, 2-18:1) <=> triglyceride (1-16:0, 2-16:1, 3-18:1) + 1-acylglycerophosphoethanolamine (18:0) in the cytoplasm. PE (1-18:0, 2-18:1) diacylglycerol (1-16:0, 2-16:1) acyltransferase, ER membrane, encoded by LRO1.
- diglyceride (1-16:0, 2-16:1) + phosphatidylethanolamine (1-18:1, 2-18:1) <=> triglyceride (1-16:0, 2-16:1, 3-18:1) + 1-acylglycerophosphoethanolamine (18:1) in the cytoplasm. PE (1-18:1, 2-18:1) diacylglycerol (1-16:0, 2-16:1) acyltransferase, ER membrane, encoded by LRO1.
- diglyceride (1-16:0, 2-16:1) + phosphatidylcholine (1-16:0, 2-18:1) <=> triglyceride (1-16:0, 2-16:1, 3-18:1) + 1-acylglycerophosphocholine (16:0) in the cytoplasm. PC (1-16:0, 2-18:1) diacylglycerol (1-16:0, 2-16:1) acyltransferase, ER membrane, encoded by LRO1.
- diglyceride (1-16:0, 2-16:1) + phosphatidylcholine (1-16:1, 2-18:1) <=> triglyceride (1-16:0, 2-16:1, 3-18:1) + 1-acylglycerophosphocholine (16:1) in the cytoplasm. PC (1-16:1, 2-18:1) diacylglycerol (1-16:0, 2-16:1) acyltransferase, ER membrane, encoded by LRO1.
- diglyceride (1-16:0, 2-16:1) + phosphatidylcholine (1-18:0, 2-18:1) <=> triglyceride (1-16:0, 2-16:1, 3-18:1) + 1-acylglycerophosphocholine (18:0) in the cytoplasm. PC (1-18:0, 2-18:1) diacylglycerol (1-16:0, 2-16:1) acyltransferase, ER membrane, encoded by LRO1.
- diglyceride (1-16:1, 2-16:1) + phosphatidylcholine (1-18:0, 2-16:1) <=> triglyceride (1-16:1, 2-16:1, 3-16:1) + 1-acylglycerophosphocholine (18:0) in the cytoplasm. PC (1-18:0, 2-16:1) diacylglycerol (1-16:1, 2-16:1) acyltransferase, ER membrane, encoded by LRO1.
- diglyceride (1-16:1, 2-16:1) + phosphatidylethanolamine (1-16:0, 2-16:1) <=> triglyceride (1-16:1, 2-16:1, 3-16:1) + 1-acylglycerophosphoethanolamine (16:0) in the cytoplasm. PE (1-16:0, 2-16:1) diacylglycerol (1-16:1, 2-16:1) acyltransferase, ER membrane, encoded by LRO1.
- diglyceride (1-16:1, 2-16:1) + phosphatidylethanolamine (1-16:1, 2-16:1) <=> triglyceride (1-16:1, 2-16:1, 3-16:1) + 1-acylglycerophosphoethanolamine (16:1) in the cytoplasm. PE (1-16:1, 2-16:1) diacylglycerol (1-16:1, 2-16:1) acyltransferase, ER membrane, encoded by LRO1.
- diglyceride (1-16:1, 2-16:1) + phosphatidylethanolamine (1-18:0, 2-16:1) <=> triglyceride (1-16:1, 2-16:1, 3-16:1) + 1-acylglycerophosphoethanolamine (18:0) in the cytoplasm. PE (1-18:0, 2-16:1) diacylglycerol (1-16:1, 2-16:1) acyltransferase, ER membrane, encoded by LRO1.
- diglyceride (1-16:1, 2-16:1) + phosphatidylethanolamine (1-18:1, 2-16:1) <=> triglyceride (1-16:1, 2-16:1, 3-16:1) + 1-acylglycerophosphoethanolamine (18:1) in the cytoplasm. PE (1-18:1, 2-16:1) diacylglycerol (1-16:1, 2-16:1) acyltransferase, ER membrane, encoded by LRO1.
- diglyceride (1-16:1, 2-16:1) + phosphatidylcholine (1-16:0, 2-16:1) <=> triglyceride (1-16:1, 2-16:1, 3-16:1) + 1-acylglycerophosphocholine (16:0) in the cytoplasm. PC (1-16:0, 2-16:1) diacylglycerol (1-16:1, 2-16:1) acyltransferase, ER membrane, encoded by LRO1.
- diglyceride (1-16:1, 2-16:1) + phosphatidylcholine (1-16:1, 2-16:1) <=> triglyceride (1-16:1, 2-16:1, 3-16:1) + 1-acylglycerophosphocholine (16:1) in the cytoplasm. PC (1-16:1, 2-16:1) diacylglycerol (1-16:1, 2-16:1) acyltransferase, ER membrane, encoded by LRO1.
- diglyceride (1-16:1, 2-16:1) + phosphatidylcholine (1-18:1, 2-16:1) <=> triglyceride (1-16:1, 2-16:1, 3-16:1) + 1-acylglycerophosphocholine (18:1) in the cytoplasm. PC (1-18:1, 2-16:1) diacylglycerol (1-16:1, 2-16:1) acyltransferase, ER membrane, encoded by LRO1.
- diglyceride (1-16:1, 2-16:1) + phosphatidylcholine (1-18:1, 2-18:1) <=> triglyceride (1-16:1, 2-16:1, 3-18:1) + 1-acylglycerophosphocholine (18:1) in the cytoplasm. PC (1-18:1, 2-18:1) diacylglycerol (1-16:1, 2-16:1) acyltransferase, ER membrane, encoded by LRO1.
- diglyceride (1-16:1, 2-16:1) + phosphatidylethanolamine (1-16:0, 2-18:1) <=> triglyceride (1-16:1, 2-16:1, 3-18:1) + 1-acylglycerophosphoethanolamine (16:0) in the cytoplasm. PE (1-16:0, 2-18:1) diacylglycerol (1-16:1, 2-16:1) acyltransferase, ER membrane, encoded by LRO1.
- diglyceride (1-16:1, 2-16:1) + phosphatidylethanolamine (1-16:1, 2-18:1) <=> triglyceride (1-16:1, 2-16:1, 3-18:1) + 1-acylglycerophosphoethanolamine (16:1) in the cytoplasm. PE (1-16:1, 2-18:1) diacylglycerol (1-16:1, 2-16:1) acyltransferase, ER membrane, encoded by LRO1.
- diglyceride (1-16:1, 2-16:1) + phosphatidylethanolamine (1-18:0, 2-18:1) <=> triglyceride (1-16:1, 2-16:1, 3-18:1) + 1-acylglycerophosphoethanolamine (18:0) in the cytoplasm. PE (1-18:0, 2-18:1) diacylglycerol (1-16:1, 2-16:1) acyltransferase, ER membrane, encoded by LRO1.
- diglyceride (1-16:1, 2-16:1) + phosphatidylethanolamine (1-18:1, 2-18:1) <=> triglyceride (1-16:1, 2-16:1, 3-18:1) + 1-acylglycerophosphoethanolamine (18:1) in the cytoplasm. PE (1-18:1, 2-18:1) diacylglycerol (1-16:1, 2-16:1) acyltransferase, ER membrane, encoded by LRO1.
- diglyceride (1-16:1, 2-16:1) + phosphatidylcholine (1-16:0, 2-18:1) <=> triglyceride (1-16:1, 2-16:1, 3-18:1) + 1-acylglycerophosphocholine (16:0) in the cytoplasm. PC (1-16:0, 2-18:1) diacylglycerol (1-16:1, 2-16:1) acyltransferase, ER membrane, encoded by LRO1.
- diglyceride (1-16:1, 2-16:1) + phosphatidylcholine (1-16:1, 2-18:1) <=> triglyceride (1-16:1, 2-16:1, 3-18:1) + 1-acylglycerophosphocholine (16:1) in the cytoplasm. PC (1-16:1, 2-18:1) diacylglycerol (1-16:1, 2-16:1) acyltransferase, ER membrane, encoded by LRO1.
- diglyceride (1-16:1, 2-16:1) + phosphatidylcholine (1-18:0, 2-18:1) <=> triglyceride (1-16:1, 2-16:1, 3-18:1) + 1-acylglycerophosphocholine (18:0) in the cytoplasm. PC (1-18:0, 2-18:1) diacylglycerol (1-16:1, 2-16:1) acyltransferase, ER membrane, encoded by LRO1.
- diglyceride (1-18:0, 2-16:1) + phosphatidylcholine (1-18:0, 2-16:1) <=> triglyceride (1-18:0, 2-16:1, 3-16:1) + 1-acylglycerophosphocholine (18:0) in the cytoplasm. PC (1-18:0, 2-16:1) diacylglycerol (1-18:0, 2-16:1) acyltransferase, ER membrane, encoded by LRO1.
- diglyceride (1-18:0, 2-16:1) + phosphatidylethanolamine (1-16:0, 2-16:1) <=> triglyceride (1-18:0, 2-16:1, 3-16:1) + 1-acylglycerophosphoethanolamine (16:0) in the cytoplasm. PE (1-16:0, 2-16:1) diacylglycerol (1-18:0, 2-16:1) acyltransferase, ER membrane, encoded by LRO1.
- diglyceride (1-18:0, 2-16:1) + phosphatidylethanolamine (1-16:1, 2-16:1) <=> triglyceride (1-18:0, 2-16:1, 3-16:1) + 1-acylglycerophosphoethanolamine (16:1) in the cytoplasm. PE (1-16:1, 2-16:1) diacylglycerol (1-18:0, 2-16:1) acyltransferase, ER membrane, encoded by LRO1.
- diglyceride (1-18:0, 2-16:1) + phosphatidylethanolamine (1-18:0, 2-16:1) <=> triglyceride (1-18:0, 2-16:1, 3-16:1) + 1-acylglycerophosphoethanolamine (18:0) in the cytoplasm. PE (1-18:0, 2-16:1) diacylglycerol (1-18:0, 2-16:1) acyltransferase, ER membrane, encoded by LRO1.
- diglyceride (1-18:0, 2-16:1) + phosphatidylethanolamine (1-18:1, 2-16:1) <=> triglyceride (1-18:0, 2-16:1, 3-16:1) + 1-acylglycerophosphoethanolamine (18:1) in the cytoplasm. PE (1-18:1, 2-16:1) diacylglycerol (1-18:0, 2-16:1) acyltransferase, ER membrane, encoded by LRO1.
- diglyceride (1-18:0, 2-16:1) + phosphatidylcholine (1-16:0, 2-16:1) <=> triglyceride (1-18:0, 2-16:1, 3-16:1) + 1-acylglycerophosphocholine (16:0) in the cytoplasm. PC (1-16:0, 2-16:1) diacylglycerol (1-18:0, 2-16:1) acyltransferase, ER membrane, encoded by LRO1.
- diglyceride (1-18:0, 2-16:1) + phosphatidylcholine (1-16:1, 2-16:1) <=> triglyceride (1-18:0, 2-16:1, 3-16:1) + 1-acylglycerophosphocholine (16:1) in the cytoplasm. PC (1-16:1, 2-16:1) diacylglycerol (1-18:0, 2-16:1) acyltransferase, ER membrane, encoded by LRO1.
- diglyceride (1-18:0, 2-16:1) + phosphatidylcholine (1-18:1, 2-16:1) <=> triglyceride (1-18:0, 2-16:1, 3-16:1) + 1-acylglycerophosphocholine (18:1) in the cytoplasm. PC (1-18:1, 2-16:1) diacylglycerol (1-18:0, 2-16:1) acyltransferase, ER membrane, encoded by LRO1.
- diglyceride (1-18:0, 2-16:1) + phosphatidylcholine (1-18:1, 2-18:1) <=> triglyceride (1-18:0, 2-16:1, 3-18:1) + 1-acylglycerophosphocholine (18:1) in the cytoplasm. PC (1-18:1, 2-18:1) diacylglycerol (1-18:0, 2-16:1) acyltransferase, ER membrane, encoded by LRO1.
- diglyceride (1-18:0, 2-16:1) + phosphatidylethanolamine (1-16:0, 2-18:1) <=> triglyceride (1-18:0, 2-16:1, 3-18:1) + 1-acylglycerophosphoethanolamine (16:0) in the cytoplasm. PE (1-16:0, 2-18:1) diacylglycerol (1-18:0, 2-16:1) acyltransferase, ER membrane, encoded by LRO1.
- diglyceride (1-18:0, 2-16:1) + phosphatidylethanolamine (1-16:1, 2-18:1) <=> triglyceride (1-18:0, 2-16:1, 3-18:1) + 1-acylglycerophosphoethanolamine (16:1) in the cytoplasm. PE (1-16:1, 2-18:1) diacylglycerol (1-18:0, 2-16:1) acyltransferase, ER membrane, encoded by LRO1.
- diglyceride (1-18:0, 2-16:1) + phosphatidylethanolamine (1-18:0, 2-18:1) <=> triglyceride (1-18:0, 2-16:1, 3-18:1) + 1-acylglycerophosphoethanolamine (18:0) in the cytoplasm. PE (1-18:0, 2-18:1) diacylglycerol (1-18:0, 2-16:1) acyltransferase, ER membrane, encoded by LRO1.
- diglyceride (1-18:0, 2-16:1) + phosphatidylethanolamine (1-18:1, 2-18:1) <=> triglyceride (1-18:0, 2-16:1, 3-18:1) + 1-acylglycerophosphoethanolamine (18:1) in the cytoplasm. PE (1-18:1, 2-18:1) diacylglycerol (1-18:0, 2-16:1) acyltransferase, ER membrane, encoded by LRO1.
- diglyceride (1-18:0, 2-16:1) + phosphatidylcholine (1-16:0, 2-18:1) <=> triglyceride (1-18:0, 2-16:1, 3-18:1) + 1-acylglycerophosphocholine (16:0) in the cytoplasm. PC (1-16:0, 2-18:1) diacylglycerol (1-18:0, 2-16:1) acyltransferase, ER membrane, encoded by LRO1.
- diglyceride (1-18:0, 2-16:1) + phosphatidylcholine (1-16:1, 2-18:1) <=> triglyceride (1-18:0, 2-16:1, 3-18:1) + 1-acylglycerophosphocholine (16:1) in the cytoplasm. PC (1-16:1, 2-18:1) diacylglycerol (1-18:0, 2-16:1) acyltransferase, ER membrane, encoded by LRO1.
- diglyceride (1-18:0, 2-16:1) + phosphatidylcholine (1-18:0, 2-18:1) <=> triglyceride (1-18:0, 2-16:1, 3-18:1) + 1-acylglycerophosphocholine (18:0) in the cytoplasm. PC (1-18:0, 2-18:1) diacylglycerol (1-18:0, 2-16:1) acyltransferase, ER membrane, encoded by LRO1.
- diglyceride (1-18:1, 2-16:1) + phosphatidylcholine (1-18:0, 2-16:1) <=> triglyceride (1-18:1, 2-16:1, 3-16:1) + 1-acylglycerophosphocholine (18:0) in the cytoplasm. PC (1-18:0, 2-16:1) diacylglycerol (1-18:1, 2-16:1) acyltransferase, ER membrane, encoded by LRO1.
- diglyceride (1-18:1, 2-16:1) + phosphatidylethanolamine (1-16:0, 2-16:1) <=> triglyceride (1-18:1, 2-16:1, 3-16:1) + 1-acylglycerophosphoethanolamine (16:0) in the cytoplasm. PE (1-16:0, 2-16:1) diacylglycerol (1-18:1, 2-16:1) acyltransferase, ER membrane, encoded by LRO1.
- diglyceride (1-18:1, 2-16:1) + phosphatidylethanolamine (1-16:1, 2-16:1) <=> triglyceride (1-18:1, 2-16:1, 3-16:1) + 1-acylglycerophosphoethanolamine (16:1) in the cytoplasm. PE (1-16:1, 2-16:1) diacylglycerol (1-18:1, 2-16:1) acyltransferase, ER membrane, encoded by LRO1.
- diglyceride (1-18:1, 2-16:1) + phosphatidylethanolamine (1-18:0, 2-16:1) <=> triglyceride (1-18:1, 2-16:1, 3-16:1) + 1-acylglycerophosphoethanolamine (18:0) in the cytoplasm. PE (1-18:0, 2-16:1) diacylglycerol (1-18:1, 2-16:1) acyltransferase, ER membrane, encoded by LRO1.
- diglyceride (1-18:1, 2-16:1) + phosphatidylethanolamine (1-18:1, 2-16:1) <=> triglyceride (1-18:1, 2-16:1, 3-16:1) + 1-acylglycerophosphoethanolamine (18:1) in the cytoplasm. PE (1-18:1, 2-16:1) diacylglycerol (1-18:1, 2-16:1) acyltransferase, ER membrane, encoded by LRO1.
- diglyceride (1-18:1, 2-16:1) + phosphatidylcholine (1-16:0, 2-16:1) <=> triglyceride (1-18:1, 2-16:1, 3-16:1) + 1-acylglycerophosphocholine (16:0) in the cytoplasm. PC (1-16:0, 2-16:1) diacylglycerol (1-18:1, 2-16:1) acyltransferase, ER membrane, encoded by LRO1.
- diglyceride (1-18:1, 2-16:1) + phosphatidylcholine (1-16:1, 2-16:1) <=> triglyceride (1-18:1, 2-16:1, 3-16:1) + 1-acylglycerophosphocholine (16:1) in the cytoplasm. PC (1-16:1, 2-16:1) diacylglycerol (1-18:1, 2-16:1) acyltransferase, ER membrane, encoded by LRO1.
- diglyceride (1-18:1, 2-16:1) + phosphatidylcholine (1-18:1, 2-16:1) <=> triglyceride (1-18:1, 2-16:1, 3-16:1) + 1-acylglycerophosphocholine (18:1) in the cytoplasm. PC (1-18:1, 2-16:1) diacylglycerol (1-18:1, 2-16:1) acyltransferase, ER membrane, encoded by LRO1.
- diglyceride (1-18:1, 2-16:1) + phosphatidylcholine (1-18:1, 2-18:1) <=> triglyceride (1-18:1, 2-16:1, 3-18:1) + 1-acylglycerophosphocholine (18:1) in the cytoplasm. PC (1-18:1, 2-18:1) diacylglycerol (1-18:1, 2-16:1) acyltransferase, ER membrane, encoded by LRO1.
- diglyceride (1-18:1, 2-16:1) + phosphatidylethanolamine (1-16:0, 2-18:1) <=> triglyceride (1-18:1, 2-16:1, 3-18:1) + 1-acylglycerophosphoethanolamine (16:0) in the cytoplasm. PE (1-16:0, 2-18:1) diacylglycerol (1-18:1, 2-16:1) acyltransferase, ER membrane, encoded by LRO1.
- diglyceride (1-18:1, 2-16:1) + phosphatidylethanolamine (1-16:1, 2-18:1) <=> triglyceride (1-18:1, 2-16:1, 3-18:1) + 1-acylglycerophosphoethanolamine (16:1) in the cytoplasm. PE (1-16:1, 2-18:1) diacylglycerol (1-18:1, 2-16:1) acyltransferase, ER membrane, encoded by LRO1.
- diglyceride (1-18:1, 2-16:1) + phosphatidylethanolamine (1-18:0, 2-18:1) <=> triglyceride (1-18:1, 2-16:1, 3-18:1) + 1-acylglycerophosphoethanolamine (18:0) in the cytoplasm. PE (1-18:0, 2-18:1) diacylglycerol (1-18:1, 2-16:1) acyltransferase, ER membrane, encoded by LRO1.
- diglyceride (1-18:1, 2-16:1) + phosphatidylethanolamine (1-18:1, 2-18:1) <=> triglyceride (1-18:1, 2-16:1, 3-18:1) + 1-acylglycerophosphoethanolamine (18:1) in the cytoplasm. PE (1-18:1, 2-18:1) diacylglycerol (1-18:1, 2-16:1) acyltransferase, ER membrane, encoded by LRO1.
- diglyceride (1-18:1, 2-16:1) + phosphatidylcholine (1-16:0, 2-18:1) <=> triglyceride (1-18:1, 2-16:1, 3-18:1) + 1-acylglycerophosphocholine (16:0) in the cytoplasm. PC (1-16:0, 2-18:1) diacylglycerol (1-18:1, 2-16:1) acyltransferase, ER membrane, encoded by LRO1.
- diglyceride (1-18:1, 2-16:1) + phosphatidylcholine (1-16:1, 2-18:1) <=> triglyceride (1-18:1, 2-16:1, 3-18:1) + 1-acylglycerophosphocholine (16:1) in the cytoplasm. PC (1-16:1, 2-18:1) diacylglycerol (1-18:1, 2-16:1) acyltransferase, ER membrane, encoded by LRO1.
- diglyceride (1-18:1, 2-16:1) + phosphatidylcholine (1-18:0, 2-18:1) <=> triglyceride (1-18:1, 2-16:1, 3-18:1) + 1-acylglycerophosphocholine (18:0) in the cytoplasm. PC (1-18:0, 2-18:1) diacylglycerol (1-18:1, 2-16:1) acyltransferase, ER membrane, encoded by LRO1.
- diglyceride (1-16:0, 2-18:1) + phosphatidylcholine (1-18:0, 2-16:1) <=> triglyceride (1-16:0, 2-18:1, 3-16:1) + 1-acylglycerophosphocholine (18:0) in the cytoplasm. PC (1-18:0, 2-16:1) diacylglycerol (1-16:0, 2-18:1) acyltransferase, ER membrane, encoded by LRO1.
- diglyceride (1-16:0, 2-18:1) + phosphatidylethanolamine (1-16:0, 2-16:1) <=> triglyceride (1-16:0, 2-18:1, 3-16:1) + 1-acylglycerophosphoethanolamine (16:0) in the cytoplasm. PE (1-16:0, 2-16:1) diacylglycerol (1-16:0, 2-18:1) acyltransferase, ER membrane, encoded by LRO1.
- diglyceride (1-16:0, 2-18:1) + phosphatidylethanolamine (1-16:1, 2-16:1) <=> triglyceride (1-16:0, 2-18:1, 3-16:1) + 1-acylglycerophosphoethanolamine (16:1) in the cytoplasm. PE (1-16:1, 2-16:1) diacylglycerol (1-16:0, 2-18:1) acyltransferase, ER membrane, encoded by LRO1.
- diglyceride (1-16:0, 2-18:1) + phosphatidylethanolamine (1-18:0, 2-16:1) <=> triglyceride (1-16:0, 2-18:1, 3-16:1) + 1-acylglycerophosphoethanolamine (18:0) in the cytoplasm. PE (1-18:0, 2-16:1) diacylglycerol (1-16:0, 2-18:1) acyltransferase, ER membrane, encoded by LRO1.
- diglyceride (1-16:0, 2-18:1) + phosphatidylethanolamine (1-18:1, 2-16:1) <=> triglyceride (1-16:0, 2-18:1, 3-16:1) + 1-acylglycerophosphoethanolamine (18:1) in the cytoplasm. PE (1-18:1, 2-16:1) diacylglycerol (1-16:0, 2-18:1) acyltransferase, ER membrane, encoded by LRO1.
- diglyceride (1-16:0, 2-18:1) + phosphatidylcholine (1-16:0, 2-16:1) <=> triglyceride (1-16:0, 2-18:1, 3-16:1) + 1-acylglycerophosphocholine (16:0) in the cytoplasm. PC (1-16:0, 2-16:1) diacylglycerol (1-16:0, 2-18:1) acyltransferase, ER membrane, encoded by LRO1.
- diglyceride (1-16:0, 2-18:1) + phosphatidylcholine (1-16:1, 2-16:1) <=> triglyceride (1-16:0, 2-18:1, 3-16:1) + 1-acylglycerophosphocholine (16:1) in the cytoplasm. PC (1-16:1, 2-16:1) diacylglycerol (1-16:0, 2-18:1) acyltransferase, ER membrane, encoded by LRO1.
- diglyceride (1-16:0, 2-18:1) + phosphatidylcholine (1-18:1, 2-16:1) <=> triglyceride (1-16:0, 2-18:1, 3-16:1) + 1-acylglycerophosphocholine (18:1) in the cytoplasm. PC (1-18:1, 2-16:1) diacylglycerol (1-16:0, 2-18:1) acyltransferase, ER membrane, encoded by LRO1.
- diglyceride (1-16:0, 2-18:1) + phosphatidylcholine (1-18:1, 2-18:1) <=> triglyceride (1-16:0, 2-18:1, 3-18:1) + 1-acylglycerophosphocholine (18:1) in the cytoplasm. PC (1-18:1, 2-18:1) diacylglycerol (1-16:0, 2-18:1) acyltransferase, ER membrane, encoded by LRO1.
- diglyceride (1-16:0, 2-18:1) + phosphatidylethanolamine (1-16:0, 2-18:1) <=> triglyceride (1-16:0, 2-18:1, 3-18:1) + 1-acylglycerophosphoethanolamine (16:0) in the cytoplasm. PE (1-16:0, 2-18:1) diacylglycerol (1-16:0, 2-18:1) acyltransferase, ER membrane, encoded by LRO1.
- diglyceride (1-16:0, 2-18:1) + phosphatidylethanolamine (1-16:1, 2-18:1) <=> triglyceride (1-16:0, 2-18:1, 3-18:1) + 1-acylglycerophosphoethanolamine (16:1) in the cytoplasm. PE (1-16:1, 2-18:1) diacylglycerol (1-16:0, 2-18:1) acyltransferase, ER membrane, encoded by LRO1.
- diglyceride (1-16:0, 2-18:1) + phosphatidylethanolamine (1-18:0, 2-18:1) <=> triglyceride (1-16:0, 2-18:1, 3-18:1) + 1-acylglycerophosphoethanolamine (18:0) in the cytoplasm. PE (1-18:0, 2-18:1) diacylglycerol (1-16:0, 2-18:1) acyltransferase, ER membrane, encoded by LRO1.
- diglyceride (1-16:0, 2-18:1) + phosphatidylethanolamine (1-18:1, 2-18:1) <=> triglyceride (1-16:0, 2-18:1, 3-18:1) + 1-acylglycerophosphoethanolamine (18:1) in the cytoplasm. PE (1-18:1, 2-18:1) diacylglycerol (1-16:0, 2-18:1) acyltransferase, ER membrane, encoded by LRO1.
- diglyceride (1-16:0, 2-18:1) + phosphatidylcholine (1-16:0, 2-18:1) <=> triglyceride (1-16:0, 2-18:1, 3-18:1) + 1-acylglycerophosphocholine (16:0) in the cytoplasm. PC (1-16:0, 2-18:1) diacylglycerol (1-16:0, 2-18:1) acyltransferase, ER membrane, encoded by LRO1.
- diglyceride (1-16:0, 2-18:1) + phosphatidylcholine (1-16:1, 2-18:1) <=> triglyceride (1-16:0, 2-18:1, 3-18:1) + 1-acylglycerophosphocholine (16:1) in the cytoplasm. PC (1-16:1, 2-18:1) diacylglycerol (1-16:0, 2-18:1) acyltransferase, ER membrane, encoded by LRO1.
- diglyceride (1-16:0, 2-18:1) + phosphatidylcholine (1-18:0, 2-18:1) <=> triglyceride (1-16:0, 2-18:1, 3-18:1) + 1-acylglycerophosphocholine (18:0) in the cytoplasm. PC (1-18:0, 2-18:1) diacylglycerol (1-16:0, 2-18:1) acyltransferase, ER membrane, encoded by LRO1.
- diglyceride (1-16:1, 2-18:1) + phosphatidylcholine (1-18:0, 2-16:1) <=> triglyceride (1-16:1, 2-18:1, 3-16:1) + 1-acylglycerophosphocholine (18:0) in the cytoplasm. PC (1-18:0, 2-16:1) diacylglycerol (1-16:1, 2-18:1) acyltransferase, ER membrane, encoded by LRO1.
- diglyceride (1-16:1, 2-18:1) + phosphatidylethanolamine (1-16:0, 2-16:1) <=> triglyceride (1-16:1, 2-18:1, 3-16:1) + 1-acylglycerophosphoethanolamine (16:0) in the cytoplasm. PE (1-16:0, 2-16:1) diacylglycerol (1-16:1, 2-18:1) acyltransferase, ER membrane, encoded by LRO1.
- diglyceride (1-16:1, 2-18:1) + phosphatidylethanolamine (1-16:1, 2-16:1) <=> triglyceride (1-16:1, 2-18:1, 3-16:1) + 1-acylglycerophosphoethanolamine (16:1) in the cytoplasm. PE (1-16:1, 2-16:1) diacylglycerol (1-16:1, 2-18:1) acyltransferase, ER membrane, encoded by LRO1.
- diglyceride (1-16:1, 2-18:1) + phosphatidylethanolamine (1-18:0, 2-16:1) <=> triglyceride (1-16:1, 2-18:1, 3-16:1) + 1-acylglycerophosphoethanolamine (18:0) in the cytoplasm. PE (1-18:0, 2-16:1) diacylglycerol (1-16:1, 2-18:1) acyltransferase, ER membrane, encoded by LRO1.
- diglyceride (1-16:1, 2-18:1) + phosphatidylethanolamine (1-18:1, 2-16:1) <=> triglyceride (1-16:1, 2-18:1, 3-16:1) + 1-acylglycerophosphoethanolamine (18:1) in the cytoplasm. PE (1-18:1, 2-16:1) diacylglycerol (1-16:1, 2-18:1) acyltransferase, ER membrane, encoded by LRO1.
- diglyceride (1-16:1, 2-18:1) + phosphatidylcholine (1-16:0, 2-16:1) <=> triglyceride (1-16:1, 2-18:1, 3-16:1) + 1-acylglycerophosphocholine (16:0) in the cytoplasm. PC (1-16:0, 2-16:1) diacylglycerol (1-16:1, 2-18:1) acyltransferase, ER membrane, encoded by LRO1.
- diglyceride (1-16:1, 2-18:1) + phosphatidylcholine (1-16:1, 2-16:1) <=> triglyceride (1-16:1, 2-18:1, 3-16:1) + 1-acylglycerophosphocholine (16:1) in the cytoplasm. PC (1-16:1, 2-16:1) diacylglycerol (1-16:1, 2-18:1) acyltransferase, ER membrane, encoded by LRO1.
- diglyceride (1-16:1, 2-18:1) + phosphatidylcholine (1-18:1, 2-16:1) <=> triglyceride (1-16:1, 2-18:1, 3-16:1) + 1-acylglycerophosphocholine (18:1) in the cytoplasm. PC (1-18:1, 2-16:1) diacylglycerol (1-16:1, 2-18:1) acyltransferase, ER membrane, encoded by LRO1.
- diglyceride (1-16:1, 2-18:1) + phosphatidylcholine (1-18:1, 2-18:1) <=> triglyceride (1-16:1, 2-18:1, 3-18:1) + 1-acylglycerophosphocholine (18:1) in the cytoplasm. PC (1-18:1, 2-18:1) diacylglycerol (1-16:1, 2-18:1) acyltransferase, ER membrane, encoded by LRO1.
- diglyceride (1-16:1, 2-18:1) + phosphatidylethanolamine (1-16:0, 2-18:1) <=> triglyceride (1-16:1, 2-18:1, 3-18:1) + 1-acylglycerophosphoethanolamine (16:0) in the cytoplasm. PE (1-16:0, 2-18:1) diacylglycerol (1-16:1, 2-18:1) acyltransferase, ER membrane, encoded by LRO1.
- diglyceride (1-16:1, 2-18:1) + phosphatidylethanolamine (1-16:1, 2-18:1) <=> triglyceride (1-16:1, 2-18:1, 3-18:1) + 1-acylglycerophosphoethanolamine (16:1) in the cytoplasm. PE (1-16:1, 2-18:1) diacylglycerol (1-16:1, 2-18:1) acyltransferase, ER membrane, encoded by LRO1.
- diglyceride (1-16:1, 2-18:1) + phosphatidylethanolamine (1-18:0, 2-18:1) <=> triglyceride (1-16:1, 2-18:1, 3-18:1) + 1-acylglycerophosphoethanolamine (18:0) in the cytoplasm. PE (1-18:0, 2-18:1) diacylglycerol (1-16:1, 2-18:1) acyltransferase, ER membrane, encoded by LRO1.
- diglyceride (1-16:1, 2-18:1) + phosphatidylethanolamine (1-18:1, 2-18:1) <=> triglyceride (1-16:1, 2-18:1, 3-18:1) + 1-acylglycerophosphoethanolamine (18:1) in the cytoplasm. PE (1-18:1, 2-18:1) diacylglycerol (1-16:1, 2-18:1) acyltransferase, ER membrane, encoded by LRO1.
- diglyceride (1-16:1, 2-18:1) + phosphatidylcholine (1-16:0, 2-18:1) <=> triglyceride (1-16:1, 2-18:1, 3-18:1) + 1-acylglycerophosphocholine (16:0) in the cytoplasm. PC (1-16:0, 2-18:1) diacylglycerol (1-16:1, 2-18:1) acyltransferase, ER membrane, encoded by LRO1.
- diglyceride (1-16:1, 2-18:1) + phosphatidylcholine (1-16:1, 2-18:1) <=> triglyceride (1-16:1, 2-18:1, 3-18:1) + 1-acylglycerophosphocholine (16:1) in the cytoplasm. PC (1-16:1, 2-18:1) diacylglycerol (1-16:1, 2-18:1) acyltransferase, ER membrane, encoded by LRO1.
- diglyceride (1-16:1, 2-18:1) + phosphatidylcholine (1-18:0, 2-18:1) <=> triglyceride (1-16:1, 2-18:1, 3-18:1) + 1-acylglycerophosphocholine (18:0) in the cytoplasm. PC (1-18:0, 2-18:1) diacylglycerol (1-16:1, 2-18:1) acyltransferase, ER membrane, encoded by LRO1.
- diglyceride (1-18:0, 2-18:1) + phosphatidylcholine (1-18:0, 2-16:1) <=> triglyceride (1-18:0, 2-18:1, 3-16:1) + 1-acylglycerophosphocholine (18:0) in the cytoplasm. PC (1-18:0, 2-16:1) diacylglycerol (1-18:0, 2-18:1) acyltransferase, ER membrane, encoded by LRO1.
- diglyceride (1-18:0, 2-18:1) + phosphatidylethanolamine (1-16:0, 2-16:1) <=> triglyceride (1-18:0, 2-18:1, 3-16:1) + 1-acylglycerophosphoethanolamine (16:0) in the cytoplasm. PE (1-16:0, 2-16:1) diacylglycerol (1-18:0, 2-18:1) acyltransferase, ER membrane, encoded by LRO1.
- diglyceride (1-18:0, 2-18:1) + phosphatidylethanolamine (1-16:1, 2-16:1) <=> triglyceride (1-18:0, 2-18:1, 3-16:1) + 1-acylglycerophosphoethanolamine (16:1) in the cytoplasm. PE (1-16:1, 2-16:1) diacylglycerol (1-18:0, 2-18:1) acyltransferase, ER membrane, encoded by LRO1.
- diglyceride (1-18:0, 2-18:1) + phosphatidylethanolamine (1-18:0, 2-16:1) <=> triglyceride (1-18:0, 2-18:1, 3-16:1) + 1-acylglycerophosphoethanolamine (18:0) in the cytoplasm. PE (1-18:0, 2-16:1) diacylglycerol (1-18:0, 2-18:1) acyltransferase, ER membrane, encoded by LRO1.
- diglyceride (1-18:0, 2-18:1) + phosphatidylethanolamine (1-18:1, 2-16:1) <=> triglyceride (1-18:0, 2-18:1, 3-16:1) + 1-acylglycerophosphoethanolamine (18:1) in the cytoplasm. PE (1-18:1, 2-16:1) diacylglycerol (1-18:0, 2-18:1) acyltransferase, ER membrane, encoded by LRO1.
- diglyceride (1-18:0, 2-18:1) + phosphatidylcholine (1-16:0, 2-16:1) <=> triglyceride (1-18:0, 2-18:1, 3-16:1) + 1-acylglycerophosphocholine (16:0) in the cytoplasm. PC (1-16:0, 2-16:1) diacylglycerol (1-18:0, 2-18:1) acyltransferase, ER membrane, encoded by LRO1.
- diglyceride (1-18:0, 2-18:1) + phosphatidylcholine (1-16:1, 2-16:1) <=> triglyceride (1-18:0, 2-18:1, 3-16:1) + 1-acylglycerophosphocholine (16:1) in the cytoplasm. PC (1-16:1, 2-16:1) diacylglycerol (1-18:0, 2-18:1) acyltransferase, ER membrane, encoded by LRO1.
- diglyceride (1-18:0, 2-18:1) + phosphatidylcholine (1-18:1, 2-16:1) <=> triglyceride (1-18:0, 2-18:1, 3-16:1) + 1-acylglycerophosphocholine (18:1) in the cytoplasm. PC (1-18:1, 2-16:1) diacylglycerol (1-18:0, 2-18:1) acyltransferase, ER membrane, encoded by LRO1.

Subsystem: Glycerolipid metabolism